Carbon metabolism - Pseudomonas sp. W03
KEGG pathway pswo01200
Organism: Pseudomonas sp. W03 (Prokaryotes > Bacteria > other Gammaproteobacteria > Pseudomonas)
Genes are placed on KEGG's reference pathway by orthology. The organism may not use every step.
Class: Pathway map

## Citrate cycle (TCA cycle, Krebs cycle) (module M00009, complete in this genome)
Step 1: Acetyl-CoA + Oxaloacetate <=> Citrate. Citrate + CoA <=> Acetyl-CoA + H2O + Oxaloacetate (R00351, EC 2.3.3.1, 2.3.3.5). Catalysed by citrate synthase: gltA (SD196_16640), SD196_17215; 2-methylcitrate synthase: prpC (SD196_04105).
Step 2: Citrate => Isocitrate. Citrate <=> cis-Aconitate + H2O (R01325, EC 4.2.1.3). Catalysed by aconitate hydratase 2 / 2-methylisocitrate dehydratase: acnB (SD196_10840); aconitate hydratase A / 2-methylisocitrate dehydratase: acnA (SD196_17620). Then: Isocitrate <=> cis-Aconitate + H2O (R01900, EC 4.2.1.3). Catalysed by aconitate hydratase 2 / 2-methylisocitrate dehydratase: acnB; aconitate hydratase A / 2-methylisocitrate dehydratase: acnA. Alternatively: Citrate <=> Isocitrate (R01324, EC 4.2.1.3). Catalysed by aconitate hydratase 2 / 2-methylisocitrate dehydratase: acnB; aconitate hydratase A / 2-methylisocitrate dehydratase: acnA.
Step 3: Isocitrate => 2-Oxoglutarate. Isocitrate + NADP+ <=> Oxalosuccinate + NADPH + H+ (R01899, EC 1.1.1.42). Catalysed by isocitrate dehydrogenase: icd (SD196_16330), SD196_16335. Then: Oxalosuccinate <=> 2-Oxoglutarate + CO2 (R00268, EC 1.1.1.42). Catalysed by isocitrate dehydrogenase: icd, SD196_16335. Alternatively: Isocitrate + NADP+ <=> 2-Oxoglutarate + CO2 + NADPH + H+ (R00267, EC 1.1.1.42). Catalysed by isocitrate dehydrogenase: icd, SD196_16335.
Step 4: 2-Oxoglutarate + Enzyme N6-(lipoyl)lysine => [Dihydrolipoyllysine-residue succinyltransferase] S-succinyldihydrolipoyllysine. 2-Oxoglutarate + Thiamin diphosphate <=> 3-Carboxy-1-hydroxypropyl-ThPP + CO2 (R00621, EC 1.2.4.2). Catalysed by 2-oxoglutarate dehydrogenase E1 component: SD196_16615. Then: 3-Carboxy-1-hydroxypropyl-ThPP + Enzyme N6-(lipoyl)lysine <=> [Dihydrolipoyllysine-residue succinyltransferase] S-succinyldihydrolipoyllysine + Thiamin diphosphate (R03316, EC 1.2.4.2). Catalysed by 2-oxoglutarate dehydrogenase E1 component: SD196_16615. Alternatively: 2-Oxoglutarate + Enzyme N6-(lipoyl)lysine <=> [Dihydrolipoyllysine-residue succinyltransferase] S-succinyldihydrolipoyllysine + CO2 (R01700, EC 1.2.4.2). Catalysed by 2-oxoglutarate dehydrogenase E1 component: SD196_16615.
Step 5: [Dihydrolipoyllysine-residue succinyltransferase] S-succinyldihydrolipoyllysine => Succinyl-CoA + Enzyme N6-(dihydrolipoyl)lysine. Succinyl-CoA + Enzyme N6-(dihydrolipoyl)lysine <=> CoA + [Dihydrolipoyllysine-residue succinyltransferase] S-succinyldihydrolipoyllysine (R02570, EC 2.3.1.61). Catalysed by 2-oxoglutarate dehydrogenase E2 component (dihydrolipoamide succinyltransferase): odhB (SD196_16610).
Step 6: Enzyme N6-(dihydrolipoyl)lysine => Enzyme N6-(lipoyl)lysine. Enzyme N6-(dihydrolipoyl)lysine + NAD+ <=> Enzyme N6-(lipoyl)lysine + NADH + H+ (R07618, EC 1.8.1.4). Catalysed by dihydrolipoyl dehydrogenase: lpdA (SD196_11630), lpdA (SD196_15735), lpdA (SD196_16605).
Step 7: Succinyl-CoA <=> Succinate. ATP + Succinate + CoA <=> ADP + Orthophosphate + Succinyl-CoA (R00405, EC 6.2.1.5). Catalysed by succinyl-CoA synthetase alpha subunit: sucD (SD196_16595); succinyl-CoA synthetase beta subunit: sucC (SD196_16600). Alternatively: Succinyl-CoA + Acetate <=> Acetyl-CoA + Succinate (R10343, EC 2.8.3.18). Catalysed by succinyl-CoA:acetate CoA-transferase: SD196_00480.
Step 8: Succinate <=> Fumarate. Quinone + Succinate <=> Hydroquinone + Fumarate (R02164, EC 1.3.5.1). Catalysed by succinate dehydrogenase flavoprotein subunit: sdhA (SD196_16625); succinate dehydrogenase iron-sulfur subunit: SD196_16620; succinate dehydrogenase cytochrome b subunit: sdhC (SD196_16635); succinate dehydrogenase membrane anchor subunit: sdhD (SD196_16630).
Step 9: Fumarate <=> (S)-Malate. (S)-Malate <=> Fumarate + H2O (R01082, EC 4.2.1.2). Catalysed by fumarate hydratase, class I: SD196_22455; fumarate hydratase, class II: SD196_19840.
Step 10: (S)-Malate => Oxaloacetate. (S)-Malate + NAD+ <=> Oxaloacetate + NADH + H+ (R00342, EC 1.1.1.37). Catalysed by malate dehydrogenase: SD196_05965. Alternatively: (S)-Malate + Quinone <=> Oxaloacetate + Hydroquinone (R00361, EC 1.1.5.4). Catalysed by malate dehydrogenase (quinone): mqo (SD196_14365), mqo (SD196_22300).

## Methylcitrate cycle (module M00982, complete in this genome)
Step 1: Oxaloacetate + Propanoyl-CoA <=> 2-Methylcitrate. 2-Methylcitrate + CoA <=> Propanoyl-CoA + Oxaloacetate + H2O (R00931, EC 2.3.3.5). Catalysed by 2-methylcitrate synthase: prpC.
Step 2: 2-Methylcitrate => 2-Methyl-trans-aconitate. 2-Methylcitrate <=> 2-Methyl-trans-aconitate + H2O (R11263, EC 4.2.1.117). Catalysed by 2-methylcitrate dehydratase (2-methyl-trans-aconitate forming): acnD (SD196_04100).
Step 3: 2-Methyl-trans-aconitate <=> (Z)-But-2-ene-1,2,3-tricarboxylate (R11264, EC 5.3.3.-). Catalysed by 2-methylaconitate isomerase: prpF (SD196_04095).
Step 4: (Z)-But-2-ene-1,2,3-tricarboxylate <=> (2S,3R)-3-Hydroxybutane-1,2,3-tricarboxylate. (2S,3R)-3-Hydroxybutane-1,2,3-tricarboxylate <=> (Z)-But-2-ene-1,2,3-tricarboxylate + H2O (R04425, EC 4.2.1.99). Catalysed by aconitate hydratase 2 / 2-methylisocitrate dehydratase: acnB; aconitate hydratase A / 2-methylisocitrate dehydratase: acnA.
Step 5: (2S,3R)-3-Hydroxybutane-1,2,3-tricarboxylate <=> Succinate. (2S,3R)-3-Hydroxybutane-1,2,3-tricarboxylate <=> Pyruvate + Succinate (R00409, EC 4.1.3.30). Catalysed by isocitrate/methylisocitrate lyase: SD196_16380; methylisocitrate lyase: prpB (SD196_04110).
Step 6: Succinate <=> Fumarate. Reaction R02164 (sdhA, SD196_16620, sdhC, sdhD), as in step 8 of module M00009.
Step 7: Fumarate <=> (S)-Malate. Reaction R01082 (SD196_22455, SD196_19840), as in step 9 of module M00009.
Step 8: (S)-Malate => Oxaloacetate. Reaction R00342 (SD196_05965), as in step 10 of module M00009. Alternatively: Reaction R00361 (mqo), as in step 10 of module M00009.

## Glycolysis, core module involving three-carbon compounds (module M00002, complete in this genome)
Step 1: Glycerone phosphate <=> D-Glyceraldehyde 3-phosphate. D-Glyceraldehyde 3-phosphate <=> Glycerone phosphate (R01015, EC 5.3.1.1). Catalysed by triosephosphate isomerase (TIM): tpiA (SD196_23285).
Step 2: D-Glyceraldehyde 3-phosphate <=> 3-Phospho-D-glyceroyl phosphate. D-Glyceraldehyde 3-phosphate + Orthophosphate + NAD+ <=> 3-Phospho-D-glyceroyl phosphate + NADH + H+ (R01061, EC 1.2.1.12). Catalysed by glyceraldehyde 3-phosphate dehydrogenase (phosphorylating): SD196_18720, gap (SD196_19550).
Step 3: 3-Phospho-D-glyceroyl phosphate <=> 3-Phospho-D-glycerate. ATP + 3-Phospho-D-glycerate <=> ADP + 3-Phospho-D-glyceroyl phosphate (R01512, EC 2.7.2.3). Catalysed by phosphoglycerate kinase: SD196_24930.
Step 4: 3-Phospho-D-glycerate <=> 2-Phospho-D-glycerate. 2-Phospho-D-glycerate <=> 3-Phospho-D-glycerate (R01518, EC 5.4.2.12). Catalysed by 2,3-bisphosphoglycerate-independent phosphoglycerate mutase: gpmI (SD196_25280).
Step 5: 2-Phospho-D-glycerate <=> Phosphoenolpyruvate. 2-Phospho-D-glycerate <=> Phosphoenolpyruvate + H2O (R00658, EC 4.2.1.11). Catalysed by enolase 1/2/3: eno (SD196_20470).
Step 6: Phosphoenolpyruvate => Pyruvate. ATP + Pyruvate <=> ADP + Phosphoenolpyruvate (R00200, EC 2.7.1.40). Catalysed by pyruvate kinase: pyk (SD196_09800), pyk (SD196_22435).

## Pentose phosphate pathway, non-oxidative phase, fructose-6P => ribose-5P (module M00007, complete in this genome)
Step 1: D-Fructose 6-phosphate + D-Glyceraldehyde 3-phosphate <=> D-Erythrose 4-phosphate + D-Xylulose 5-phosphate (R01067, EC 2.2.1.1). Catalysed by transketolase: tkt (SD196_24940).
Step 2: D-Erythrose 4-phosphate + D-Fructose 6-phosphate <=> Sedoheptulose 7-phosphate + D-Glyceraldehyde 3-phosphate. Sedoheptulose 7-phosphate + D-Glyceraldehyde 3-phosphate <=> D-Erythrose 4-phosphate + D-Fructose 6-phosphate (R08575, EC 2.2.1.2). Catalysed by transaldolase: tal (SD196_17950).
Step 3: Sedoheptulose 7-phosphate + D-Glyceraldehyde 3-phosphate <=> D-Ribose 5-phosphate + D-Xylulose 5-phosphate (R01641, EC 2.2.1.1). Catalysed by transketolase: tkt.
Step 4: D-Xylulose 5-phosphate <=> D-Ribulose 5-phosphate. D-Ribulose 5-phosphate <=> D-Xylulose 5-phosphate (R01529, EC 5.1.3.1). Catalysed by ribulose-phosphate 3-epimerase: rpe (SD196_02680).
Step 5: D-Ribulose 5-phosphate <=> D-Ribose 5-phosphate. D-Ribose 5-phosphate <=> D-Ribulose 5-phosphate (R01056, EC 5.3.1.6). Catalysed by ribose 5-phosphate isomerase A: rpiA (SD196_25775).

## Glyoxylate cycle (module M00012, complete in this genome)
Step 1: Acetyl-CoA + Oxaloacetate <=> Citrate. Reaction R00351 (gltA, SD196_17215, prpC), as in step 1 of module M00009.
Step 2: Citrate => cis-Aconitate. Reaction R01325 (acnB, acnA), as in step 2 of module M00009.
Step 3: cis-Aconitate => Isocitrate. Reaction R01900 (acnB, acnA), as in step 2 of module M00009.
Step 4: Isocitrate => Glyoxylate. Isocitrate <=> Succinate + Glyoxylate (R00479, EC 4.1.3.1). Catalysed by isocitrate/methylisocitrate lyase: SD196_16380.
Step 5: Acetyl-CoA + Glyoxylate <=> (S)-Malate. (S)-Malate + CoA <=> Acetyl-CoA + H2O + Glyoxylate (R00472, EC 2.3.3.9). Catalysed by malate synthase: SD196_02335.
Step 6: (S)-Malate <=> Oxaloacetate. Reaction R00342 (SD196_05965), as in step 10 of module M00009.

## Entner-Doudoroff pathway, glucose-6P => glyceraldehyde-3P + pyruvate (module M00008, complete in this genome)
Step 1: beta-D-Glucose 6-phosphate => D-Glucono-1,5-lactone 6-phosphate. beta-D-Glucose 6-phosphate + NADP+ <=> D-Glucono-1,5-lactone 6-phosphate + NADPH + H+ (R02736, EC 1.1.1.363, 1.1.1.49). Catalysed by glucose-6-phosphate 1-dehydrogenase: zwf (SD196_19485), zwf (SD196_26985).
Step 2: D-Glucono-1,5-lactone 6-phosphate => 6-Phospho-D-gluconate. D-Glucono-1,5-lactone 6-phosphate + H2O <=> 6-Phospho-D-gluconate (R02035, EC 3.1.1.31). Catalysed by 6-phosphogluconolactonase: pgl (SD196_19480).
Step 3: 6-Phospho-D-gluconate => 2-Dehydro-3-deoxy-6-phospho-D-gluconate. 6-Phospho-D-gluconate <=> 2-Dehydro-3-deoxy-6-phospho-D-gluconate + H2O (R02036, EC 4.2.1.12). Catalysed by phosphogluconate dehydratase: edd (SD196_19545).
Step 4: 2-Dehydro-3-deoxy-6-phospho-D-gluconate <=> D-Glyceraldehyde 3-phosphate + Pyruvate (R05605, EC 4.1.2.14). Catalysed by 2-dehydro-3-deoxyphosphogluconate aldolase / (4S)-4-hydroxy-2-oxoglutarate aldolase: SD196_19340, SD196_19475.

## Glycine cleavage system (module M00621, complete in this genome)
Step 1: Glycine + Lipoylprotein <=> [Protein]-S8-aminomethyldihydrolipoyllysine + CO2 (R03425, EC 1.4.4.2). Catalysed by glycine cleavage system P protein (glycine dehydrogenase): gcvP (SD196_01595), gcvP (SD196_13215).
Step 2: [Protein]-S8-aminomethyldihydrolipoyllysine + Tetrahydrofolate <=> Dihydrolipoylprotein + 5,10-Methylenetetrahydrofolate + Ammonia (R04125, EC 2.1.2.10). Catalysed by glycine cleavage system T protein (aminomethyltransferase): gcvT (SD196_01585), gcvT (SD196_13200).
Step 3: Dihydrolipoylprotein => Lipoylprotein. Dihydrolipoylprotein + NAD+ <=> Lipoylprotein + NADH + H+ (R03815, EC 1.8.1.4). Catalysed by dihydrolipoyl dehydrogenase: lpdA.
Step 4: From the substrate of step 2: Glycine + Tetrahydrofolate => Ammonia + 5,10-Methylenetetrahydrofolate. Glycine + Tetrahydrofolate + NAD+ <=> 5,10-Methylenetetrahydrofolate + Ammonia + CO2 + NADH + H+ (R01221, EC 1.4.1.27). Catalysed by glycine cleavage system P protein (glycine dehydrogenase): gcvP; dihydrolipoyl dehydrogenase: lpdA; glycine cleavage system T protein (aminomethyltransferase): gcvT; glycine cleavage system H protein: gcvH (SD196_01590), gcvH (SD196_13220), SD196_23790.

## Serine biosynthesis, glycerate-3P => serine (module M00020, complete in this genome)
Step 1: 3-Phospho-D-glycerate => 3-Phosphonooxypyruvate. 3-Phospho-D-glycerate + NAD+ <=> 3-Phosphonooxypyruvate + NADH + H+ (R01513, EC 1.1.1.95). Catalysed by D-3-phosphoglycerate dehydrogenase / 2-oxoglutarate reductase: serA (SD196_25855).
Step 2: 3-Phosphonooxypyruvate => O-Phospho-L-serine. O-Phospho-L-serine + 2-Oxoglutarate <=> 3-Phosphonooxypyruvate + L-Glutamate (R04173, EC 2.6.1.52). Catalysed by phosphoserine aminotransferase: serC (SD196_08445).
Step 3: O-Phospho-L-serine => L-Serine. O-Phospho-L-serine + H2O <=> L-Serine + Orthophosphate (R00582, EC 3.1.3.3). Catalysed by phosphoserine phosphatase: serB (SD196_24485); phosphoserine / homoserine phosphotransferase: thrH (SD196_10670).

## Cysteine biosynthesis, serine => cysteine (module M00021, complete in this genome)
Step 1: L-Serine => O-Acetyl-L-serine. L-Serine + Acetyl-CoA <=> O-Acetyl-L-serine + CoA (R00586, EC 2.3.1.30). Catalysed by serine O-acetyltransferase: cysE (SD196_21315).
Step 2: O-Acetyl-L-serine + Hydrogen sulfide => L-Cysteine. O-Acetyl-L-serine + Hydrogen sulfide <=> L-Cysteine + Acetate (R00897, EC 2.5.1.47). Catalysed by cysteine synthase: cysK (SD196_20060).

## Phosphate acetyltransferase-acetate kinase pathway, acetyl-CoA => acetate (module M00579, complete in this genome)
Step 1: Acetyl-CoA <=> Acetyl phosphate. Acetyl-CoA + Orthophosphate <=> CoA + Acetyl phosphate (R00230, EC 2.3.1.8). Catalysed by phosphate acetyltransferase: pta (SD196_22135).
Step 2: Acetyl phosphate <=> Acetate. ATP + Acetate <=> ADP + Acetyl phosphate (R00315, EC 2.7.2.1). Catalysed by acetate kinase: SD196_22130.

## Reductive pentose phosphate cycle (Calvin cycle) (module M00165, partly present)
Step 1: CO2 + D-Ribulose 1,5-bisphosphate => 3-Phospho-D-glycerate. Reaction R00024. No gene is listed for this step.
Step 2: 3-Phospho-D-glycerate <=> 3-Phospho-D-glyceroyl phosphate. Reaction R01512 (SD196_24930), as in step 3 of module M00002.
Step 3: 3-Phospho-D-glyceroyl phosphate <=> D-Glyceraldehyde 3-phosphate. Reaction R01061 (SD196_18720, gap), as in step 2 of module M00002.
Step 4: D-Glyceraldehyde 3-phosphate <=> Glycerone phosphate. Reaction R01015 (tpiA), as in step 1 of module M00002.
Step 5: D-Glyceraldehyde 3-phosphate + Glycerone phosphate <=> D-Fructose 1,6-bisphosphate. D-Fructose 1,6-bisphosphate <=> Glycerone phosphate + D-Glyceraldehyde 3-phosphate (R01068, EC 4.1.2.13). Catalysed by fructose-bisphosphate aldolase, class II: fba (SD196_24920).
Step 6: D-Fructose 1,6-bisphosphate => D-Fructose 6-phosphate. D-Fructose 1,6-bisphosphate + H2O <=> D-Fructose 6-phosphate + Orthophosphate (R00762, EC 3.1.3.11). Catalysed by fructose-1,6-bisphosphatase I: SD196_25190.
Step 7: D-Fructose 6-phosphate + D-Glyceraldehyde 3-phosphate <=> D-Erythrose 4-phosphate + D-Xylulose 5-phosphate. Reaction R01067 (tkt), as in step 1 of module M00007.
Step 8: D-Erythrose 4-phosphate + Glycerone phosphate => Sedoheptulose 1,7-bisphosphate. Sedoheptulose 1,7-bisphosphate <=> Glycerone phosphate + D-Erythrose 4-phosphate (R01829, EC 4.1.2.13). Catalysed by fructose-bisphosphate aldolase, class II: fba.
Step 9: From the product of step 7: D-Erythrose 4-phosphate + D-Fructose 6-phosphate <=> Sedoheptulose 7-phosphate + D-Glyceraldehyde 3-phosphate. Reaction R08575 (tal), as in step 2 of module M00007.
Step 10: From the product of step 8: Sedoheptulose 1,7-bisphosphate => Sedoheptulose 7-phosphate. Reaction R01845. No gene is listed for this step.
Step 11: Sedoheptulose 7-phosphate + D-Glyceraldehyde 3-phosphate <=> D-Ribose 5-phosphate + D-Xylulose 5-phosphate. Reaction R01641 (tkt), as in step 3 of module M00007.
Step 12: D-Ribose 5-phosphate <=> D-Ribulose 5-phosphate. Reaction R01056 (rpiA), as in step 5 of module M00007.
Step 13: From the product of step 11: D-Xylulose 5-phosphate <=> D-Ribulose 5-phosphate. Reaction R01529 (rpe), as in step 4 of module M00007.
Step 14: D-Ribulose 5-phosphate => D-Ribulose 1,5-bisphosphate. Reaction R01523. No gene is listed for this step.

## Pentose phosphate pathway (Pentose phosphate cycle) (module M00004, partly present)
Step 1: beta-D-Glucose 6-phosphate => D-Glucono-1,5-lactone 6-phosphate. Reaction R02736 (zwf), as in step 1 of module M00008. Alternatively: beta-D-Glucose 6-phosphate + NAD+ <=> D-Glucono-1,5-lactone 6-phosphate + NADH + H+ (R10907, EC 1.1.1.363). Catalysed by glucose-6-phosphate 1-dehydrogenase: zwf.
Step 2: D-Glucono-1,5-lactone 6-phosphate => 6-Phospho-D-gluconate. Reaction R02035 (pgl), as in step 2 of module M00008.
Step 3: 6-Phospho-D-gluconate => D-Ribulose 5-phosphate. Reaction R01528 or R10221. No gene is listed for this step.
Step 4: D-Ribulose 5-phosphate <=> D-Xylulose 5-phosphate. Reaction R01529 (rpe), as in step 4 of module M00007.
Step 5: From the product of step 3: D-Ribulose 5-phosphate <=> D-Ribose 5-phosphate. Reaction R01056 (rpiA), as in step 5 of module M00007.
Step 6: D-Ribose 5-phosphate + D-Xylulose 5-phosphate <=> Sedoheptulose 7-phosphate + D-Glyceraldehyde 3-phosphate. Reaction R01641 (tkt), as in step 3 of module M00007.
Step 7: Sedoheptulose 7-phosphate + D-Glyceraldehyde 3-phosphate <=> D-Erythrose 4-phosphate + D-Fructose 6-phosphate. Reaction R08575 (tal), as in step 2 of module M00007.
Step 8: D-Erythrose 4-phosphate + D-Xylulose 5-phosphate <=> D-Fructose 6-phosphate + D-Glyceraldehyde 3-phosphate. Reaction R01067 (tkt), as in step 1 of module M00007.
Step 9: D-Fructose 6-phosphate <=> alpha-D-Glucose 6-phosphate. alpha-D-Glucose 6-phosphate <=> D-Fructose 6-phosphate (R13199, EC 5.3.1.9). Catalysed by glucose-6-phosphate isomerase: pgi (SD196_23175).
Step 10: alpha-D-Glucose 6-phosphate <=> beta-D-Glucose 6-phosphate (R02739, EC 5.3.1.9). Catalysed by glucose-6-phosphate isomerase: pgi.

## Reductive citrate cycle (Arnon-Buchanan cycle) (module M00173, partly present)
Step 1: Acetyl-CoA <=> Pyruvate. Reaction R01196 or R10866. No gene is listed for this step.
Step 2: Pyruvate => Phosphoenolpyruvate. ATP + Pyruvate + H2O <=> AMP + Phosphoenolpyruvate + Orthophosphate (R00199, EC 2.7.9.2). Catalysed by pyruvate, water dikinase: ppsA (SD196_10745).
Step 3: Phosphoenolpyruvate => Oxaloacetate. Orthophosphate + Oxaloacetate <=> H2O + Phosphoenolpyruvate + CO2 (R00345, EC 4.1.1.31). Catalysed by phosphoenolpyruvate carboxylase: ppc (SD196_20735).
* Alternative to steps 2-3: Pyruvate => Oxaloacetate. ATP + Pyruvate + HCO3- <=> ADP + Orthophosphate + Oxaloacetate (R00344, EC 6.4.1.1). Catalysed by pyruvate carboxylase subunit A: SD196_26965; pyruvate carboxylase subunit B: oadA (SD196_26960).
Step 4: Oxaloacetate <=> (S)-Malate. Reaction R00342 (SD196_05965), as in step 10 of module M00009.
Step 5: (S)-Malate <=> Fumarate. Reaction R01082 (SD196_22455, SD196_19840), as in step 9 of module M00009.
Step 6: Fumarate <=> Succinate. Reaction R02164 (sdhA, SD196_16620, sdhC, sdhD), as in step 8 of module M00009.
Step 7: Succinate <=> Succinyl-CoA. Reaction R00405 (sucD, sucC), as in step 7 of module M00009.
Step 8: Succinyl-CoA <=> 2-Oxoglutarate. Reaction R01197. No gene is listed for this step.
Step 9: 2-Oxoglutarate <=> Isocitrate. Reaction R00267 (icd, SD196_16335), as in step 3 of module M00009.
Step 10: Isocitrate => cis-Aconitate. Reaction R01900 (acnB, acnA), as in step 2 of module M00009.
Step 11: cis-Aconitate => Citrate. Reaction R01325 (acnB, acnA), as in step 2 of module M00009.
Step 12: Citrate => (3S)-Citryl-CoA. Reaction R01322. No gene is listed for this step.
Step 13: (3S)-Citryl-CoA => Oxaloacetate + Acetyl-CoA. Reaction R00354. No gene is listed for this step.

## Formaldehyde assimilation, serine pathway (module M00346, partly present)
Step 1: Glycine => L-Serine. 5,10-Methylenetetrahydrofolate + Glycine + H2O <=> Tetrahydrofolate + L-Serine (R00945, EC 2.1.2.1). Catalysed by glycine hydroxymethyltransferase: glyA (SD196_04325), glyA (SD196_13210), glyA (SD196_26855).
Step 2: L-Serine => Hydroxypyruvate. Reaction R00588. No gene is listed for this step.
Step 3: Hydroxypyruvate => D-Glycerate. D-Glycerate + NAD+ <=> Hydroxypyruvate + NADH + H+ (R01388, EC 1.1.1.29). Catalysed by glycerate dehydrogenase: SD196_13060, SD196_22220.
Step 4: D-Glycerate => 2-Phospho-D-glycerate. D-Glycerate + ATP <=> 2-Phospho-D-glycerate + ADP (R08572, EC 2.7.1.165). Catalysed by glycerate 2-kinase: SD196_09805.
Step 5: 2-Phospho-D-glycerate <=> Phosphoenolpyruvate. Reaction R00658 (eno), as in step 5 of module M00002.
Step 6: Phosphoenolpyruvate => Oxaloacetate. Reaction R00345 (ppc), as in step 3 of module M00173.
Step 7: Oxaloacetate <=> (S)-Malate. Reaction R00342 (SD196_05965), as in step 10 of module M00009.
Step 8: (S)-Malate => L-Malyl-CoA. Reaction R01256. No gene is listed for this step.
Step 9: L-Malyl-CoA <=> Glyoxylate. Reaction R00473. No gene is listed for this step.
Step 10: Glyoxylate => Glycine. Reaction R00588. No gene is listed for this step.

## Further reactions
* Acetyl-CoA => Malonyl-CoA. ATP + Acetyl-CoA + HCO3- <=> ADP + Orthophosphate + Malonyl-CoA (R00742, EC 6.4.1.2). Catalysed by acetyl-CoA carboxylase, biotin carboxylase subunit: SD196_02395, accC (SD196_23995); acetyl-CoA carboxylase carboxyl transferase subunit alpha: accA (SD196_20490); acetyl-CoA carboxylase carboxyl transferase subunit beta: accD (SD196_19235); acetyl-CoA carboxylase biotin carboxyl carrier protein: SD196_02390, accB (SD196_23990).
* 3-Hydroxypropionyl-CoA => Propenoyl-CoA. 3-Hydroxypropionyl-CoA <=> Propenoyl-CoA + H2O (R03045, EC 4.2.1.17). Catalysed by 3-hydroxyacyl-CoA dehydrogenase / enoyl-CoA hydratase / 3-hydroxybutyryl-CoA epimerase: SD196_10570; 3-hydroxyacyl-CoA dehydrogenase / enoyl-CoA hydratase / 3-hydroxybutyryl-CoA epimerase / enoyl-CoA isomerase: fadB (SD196_18795).
* Crotonoyl-CoA <=> (S)-3-Hydroxybutanoyl-CoA. (S)-3-Hydroxybutanoyl-CoA <=> Crotonoyl-CoA + H2O (R03026, EC 4.2.1.17). Catalysed by 3-hydroxyacyl-CoA dehydrogenase / enoyl-CoA hydratase / 3-hydroxybutyryl-CoA epimerase: SD196_10570; 3-hydroxyacyl-CoA dehydrogenase / enoyl-CoA hydratase / 3-hydroxybutyryl-CoA epimerase / enoyl-CoA isomerase: fadB.
* (S)-3-Hydroxybutanoyl-CoA <=> Acetoacetyl-CoA. (S)-3-Hydroxybutanoyl-CoA + NAD+ <=> Acetoacetyl-CoA + NADH + H+ (R01975, EC 1.1.1.35). Catalysed by 3-hydroxyacyl-CoA dehydrogenase / enoyl-CoA hydratase / 3-hydroxybutyryl-CoA epimerase: SD196_10570; 3-hydroxyacyl-CoA dehydrogenase / enoyl-CoA hydratase / 3-hydroxybutyryl-CoA epimerase / enoyl-CoA isomerase: fadB; 3-hydroxyacyl-CoA dehydrogenase: SD196_00310, SD196_09445, SD196_14525.
* Acetoacetyl-CoA <=> Acetyl-CoA. 2 Acetyl-CoA <=> CoA + Acetoacetyl-CoA (R00238, EC 2.3.1.9). Catalysed by acetyl-CoA C-acetyltransferase: SD196_10565, SD196_13345, SD196_15095, SD196_15840, SD196_22200, SD196_23735.
* (R)-3-Hydroxybutanoyl-CoA <=> Crotonoyl-CoA. (R)-3-Hydroxybutanoyl-CoA <=> Crotonoyl-CoA + H2O (R03027, EC 4.2.1.55). Catalysed by 3-hydroxybutyryl-CoA dehydratase: SD196_07305.
* alpha-D-Glucose => alpha-D-Glucose 6-phosphate. ATP + alpha-D-Glucose <=> ADP + alpha-D-Glucose 6-phosphate (R01786, EC 2.7.1.2). Catalysed by glucokinase: SD196_19540.
* Hydrogen peroxide => Oxygen. 2 Hydrogen peroxide <=> Oxygen + 2 H2O (R00009, EC 1.11.1.6). Catalysed by catalase: katA (SD196_03165), SD196_15440.
* Acetate => Acetyl-CoA. ATP + Acetate + CoA <=> AMP + Diphosphate + Acetyl-CoA (R00235, EC 6.2.1.1). Catalysed by acetyl-CoA synthetase: acs (SD196_08535), SD196_15850, acs (SD196_23190).
* 10-Formyltetrahydrofolate => 5,10-Methenyltetrahydrofolate. 5,10-Methenyltetrahydrofolate + H2O <=> 10-Formyltetrahydrofolate + H+ (R01655, EC 3.5.4.9). Catalysed by methylenetetrahydrofolate dehydrogenase (NADP+) / methenyltetrahydrofolate cyclohydrolase: folD (SD196_10885); methenyltetrahydrofolate cyclohydrolase: SD196_09270.
* 5,10-Methenyltetrahydrofolate => 5,10-Methylenetetrahydrofolate. 5,10-Methylenetetrahydrofolate + NADP+ <=> 5,10-Methenyltetrahydrofolate + NADPH (R01220, EC 1.5.1.5). Catalysed by methylenetetrahydrofolate dehydrogenase (NADP+) / methenyltetrahydrofolate cyclohydrolase: folD.
* 5,10-Methylenetetrahydrofolate => 5-Methyltetrahydrofolate. 5-Methyltetrahydrofolate + NAD+ <=> 5,10-Methylenetetrahydrofolate + NADH + H+ (R07168, EC 1.5.1.54). Catalysed by methylenetetrahydrofolate reductase (NADH): metF (SD196_25040).
* Propanoyl-CoA => Propenoyl-CoA. Electron-transferring flavoprotein + Propanoyl-CoA <=> Reduced electron-transferring flavoprotein + Propenoyl-CoA (R04432, EC 1.3.8.1). Catalysed by butyryl-CoA dehydrogenase: SD196_15835.
* 3-Oxopropanoate => Acetyl-CoA. 3-Oxopropanoate + CoA + NAD+ <=> Acetyl-CoA + CO2 + NADH + H+ (R00705, EC 1.2.1.18, 1.2.1.27). Catalysed by malonate-semialdehyde dehydrogenase (acetylating) / methylmalonate-semialdehyde dehydrogenase: SD196_00620, SD196_11475.
* 3-Oxopropanoate => Acetyl-CoA. 3-Oxopropanoate + CoA + NADP+ <=> Acetyl-CoA + CO2 + NADPH + H+ (R00706, EC 1.2.1.18). Catalysed by malonate-semialdehyde dehydrogenase (acetylating) / methylmalonate-semialdehyde dehydrogenase: SD196_00620, SD196_11475.
* Oxaloacetate => Phosphoenolpyruvate. ATP + Oxaloacetate <=> ADP + Phosphoenolpyruvate + CO2 (R00341, EC 4.1.1.49). Catalysed by phosphoenolpyruvate carboxykinase (ATP): SD196_25645.
* (S)-Malate <=> Pyruvate + CO2. (S)-Malate + NADP+ <=> Pyruvate + CO2 + NADPH + H+ (R00216, EC 1.1.1.40). Catalysed by malate dehydrogenase (oxaloacetate-decarboxylating)(NADP+): SD196_02195.
* D-Ribose 5-phosphate <=> 5-Phospho-alpha-D-ribose 1-diphosphate. ATP + D-Ribose 5-phosphate <=> AMP + 5-Phospho-alpha-D-ribose 1-diphosphate (R01049, EC 2.7.6.1). Catalysed by ribose-phosphate pyrophosphokinase: SD196_22770.
* Pyruvate => Acetyl-CoA. Pyruvate + CoA + NAD+ <=> Acetyl-CoA + CO2 + NADH + H+ (R00209, EC 1.2.1.104). Catalysed by pyruvate dehydrogenase E1 component: aceE (SD196_17505), aceE (SD196_24750); dihydrolipoyl dehydrogenase: lpdA; pyruvate dehydrogenase E2 component (dihydrolipoyllysine-residue acetyltransferase): aceF (SD196_17510), aceF (SD196_24755).
* Crotonoyl-CoA => Butanoyl-CoA. Butanoyl-CoA + NAD+ <=> Crotonoyl-CoA + NADH + H+ (R01171, EC 1.3.1.44). Catalysed by enoyl-[acyl-carrier protein] reductase / trans-2-enoyl-CoA reductase (NAD+): fabV (SD196_18490).
* Butanoyl-CoA => Crotonoyl-CoA. Butanoyl-CoA + FAD <=> FADH2 + Crotonoyl-CoA (R01175, EC 1.3.8.1). Catalysed by butyryl-CoA dehydrogenase: SD196_15835.
* (S)-3-Hydroxybutanoyl-CoA <=> Acetoacetyl-CoA. (S)-3-Hydroxybutanoyl-CoA + NADP+ <=> Acetoacetyl-CoA + NADPH + H+ (R01976, EC 1.1.1.157). Catalysed by 3-hydroxybutyryl-CoA dehydrogenase: SD196_00285, paaH (SD196_15200).
* D-Glyceraldehyde 3-phosphate => 3-Phospho-D-glycerate. D-Glyceraldehyde 3-phosphate + NADP+ + H2O <=> 3-Phospho-D-glycerate + NADPH + H+ (R01058, EC 1.2.1.9). Catalysed by glyceraldehyde-3-phosphate dehydrogenase (NADP+): SD196_15360.
* 2-Oxoglutarate => Succinyl-CoA. 2-Oxoglutarate + CoA + NAD+ <=> Succinyl-CoA + CO2 + NADH + H+ (R08549, EC 1.2.1.105). Catalysed by 2-oxoglutarate dehydrogenase E1 component: SD196_16615; dihydrolipoyl dehydrogenase: lpdA; 2-oxoglutarate dehydrogenase E2 component (dihydrolipoamide succinyltransferase): odhB.
* alpha-D-Glucose 6-phosphate <=> beta-D-Fructose 6-phosphate (R02740, EC 5.3.1.9). Catalysed by glucose-6-phosphate isomerase: pgi.
* L-Serine => Ammonia + Pyruvate. L-Serine <=> Pyruvate + Ammonia (R00220, EC 4.3.1.17, 4.3.1.19). Catalysed by L-serine dehydratase: SD196_06695, SD196_13205, SD196_27280; threonine dehydratase: eutB (SD196_00085), ilvA (SD196_25770).
* Ammonia => Carbamoyl phosphate. ATP + Ammonia + HCO3- <=> ADP + Carbamoyl phosphate + H2O (R00150, EC 2.7.2.2). Catalysed by carbamate kinase: arcC (SD196_25540).
* Formate => CO2. Formate + NAD+ <=> H+ + CO2 + NADH (R00519, EC 1.17.1.9). Catalysed by formate dehydrogenase major subunit: fdhF (SD196_13295), fdnG (SD196_23860); formate dehydrogenase iron-sulfur subunit: SD196_13300, fdxH (SD196_23855); formate dehydrogenase subunit delta: SD196_13290; formate dehydrogenase subunit gamma: SD196_13305, SD196_23850.
* D-Gluconic acid => 6-Phospho-D-gluconate. ATP + D-Gluconic acid <=> ADP + 6-Phospho-D-gluconate (R01737, EC 2.7.1.12). Catalysed by gluconokinase: SD196_15345.
* Formaldehyde => Formate. S-Formylglutathione + H2O <=> Formate + Glutathione (R00527, EC 3.1.2.12). Catalysed by S-formylglutathione hydrolase: fghA (SD196_20435).
* Formaldehyde => Formate. Formaldehyde + NAD+ + H2O <=> Formate + NADH + H+ (R00604, EC 1.2.1.46). Catalysed by glutathione-independent formaldehyde dehydrogenase: fdhA (SD196_26885).
* Formaldehyde => Formate. Glutathione + Formaldehyde <=> S-(Hydroxymethyl)glutathione (R06982, EC 4.4.1.22). Catalysed by S-(hydroxymethyl)glutathione synthase: gfa (SD196_13310).
* Formaldehyde => Formate. S-(Hydroxymethyl)glutathione + NAD+ <=> S-Formylglutathione + NADH + H+ (R06983, EC 1.1.1.284). Catalysed by S-(hydroxymethyl)glutathione dehydrogenase / alcohol dehydrogenase: SD196_13165, SD196_13995, SD196_20440.

## Modules complete in this genome
* Serine biosynthesis, glycerate-3P => serine (M00020)
* Cysteine biosynthesis, serine => cysteine (M00021)
* Citrate cycle, first carbon oxidation, oxaloacetate => 2-oxoglutarate (M00010)
* Citrate cycle, second carbon oxidation, 2-oxoglutarate => oxaloacetate (M00011)
* Glyoxylate cycle (M00012)
* Glycolysis, core module involving three-carbon compounds (M00002)
* PRPP biosynthesis, ribose-5P => PRPP (M00005)
* Pentose phosphate pathway, non-oxidative phase, fructose-6P => ribose-5P (M00007)
* Entner-Doudoroff pathway, glucose-6P => glyceraldehyde-3P + pyruvate (M00008)
* Citrate cycle (TCA cycle, Krebs cycle) (M00009)
* Glycine cleavage system (M00621)
* Phosphate acetyltransferase-acetate kinase pathway, acetyl-CoA => acetate (M00579)
* CAM (Crassulacean acid metabolism), dark (M00168)
* Pyruvate oxidation, pyruvate => acetyl-CoA (M00307)
* Methylcitrate cycle (M00982)
